AGORA2 Anaerostipes nov ERR2221209: Terpenoid backbone biosynthesis
Organism: Anaerostipes nov ERR2221209
14 reactions and 9 genes.

- Glyceraldehyde 3-phosphate + H+ + Pyruvate => CO2 + 1-deoxy-D-xylulose 5-phosphate in the cytosol. 1-deoxy-D-xylulose 5-phosphate synthase (EC 4.1.3.37), encoded by ERR2221209.contigs.RAST.CDS.908.
- 1-deoxy-D-xylulose 5-phosphate + H+ + NADPH <=> 2-C-methyl-D-erythritol 4-phosphate + NADP+ in the cytosol. 1-deoxy-D-xylulose reductoisomerase, reversible (EC 1.1.1.267), encoded by ERR2221209.contigs.RAST.CDS.2103.
- 2-C-methyl-D-erythritol 4-phosphate + CTP + H+ => 4-(cytidine 5-diphospho)-2-C-methyl-D-erythritol + Diphosphate in the cytosol. 2-C-methyl-D-erythritol 4-phosphate cytidylyltransferase (EC 2.7.7.60), encoded by ERR2221209.contigs.RAST.CDS.698 or ERR2221209.contigs.RAST.CDS.3396.
- 4-(cytidine 5-diphospho)-2-C-methyl-D-erythritol + ATP => 2-phospho-4-(cytidine 5-diphospho)-2-C-methyl-D-erythritol + ADP + H+ in the cytosol. 4-(cytidine 5-diphospho)-2-C-methyl-D-erythritol kinase (EC 2.7.1.148), encoded by ERR2221209.contigs.RAST.CDS.1943.
- 2-phospho-4-(cytidine 5-diphospho)-2-C-methyl-D-erythritol => 2-C-methyl-D-erythritol 2,4-cyclodiphosphate + CMP in the cytosol. 2-C-methyl-D-erythritol 2,4-cyclodiphosphate synthase (EC 4.6.1.12), encoded by ERR2221209.contigs.RAST.CDS.1704.
- 2-C-methyl-D-erythritol 2,4-cyclodiphosphate + NADH => 1-hydroxy-2-methyl-2-(E)-butenyl 4-diphosphate + H2O + NAD+ in the cytosol. 2C-methyl-D-erythritol 2,4 cyclodiphosphate dehydratase (EC 1.17.7.1), encoded by ERR2221209.contigs.RAST.CDS.2105.
- 1-hydroxy-2-methyl-2-(E)-butenyl 4-diphosphate + H+ + NADH => Dimethylallyl diphosphate + H2O + NAD+ in the cytosol. 1-hydroxy-2-methyl-2-(E)-butenyl 4-diphosphate reductase (dmpp) (EC 1.17.1.2), encoded by ERR2221209.contigs.RAST.CDS.2135.
- 1-hydroxy-2-methyl-2-(E)-butenyl 4-diphosphate + H+ + NADPH <=> Dimethylallyl diphosphate + H2O + NADP+ in the cytosol. 4-hydroxy-3-methylbut-2-enyl diphosphate reductase (NADP), reversible (EC 1.17.1.2), encoded by ERR2221209.contigs.RAST.CDS.2135.
- 1-hydroxy-2-methyl-2-(E)-butenyl 4-diphosphate + H+ + NADH => H2O + Isopentenyl diphosphate + NAD+ in the cytosol. 1-hydroxy-2-methyl-2-(E)-butenyl 4-diphosphate reductase (ipdp) (EC 1.17.1.2), encoded by ERR2221209.contigs.RAST.CDS.2135.
- 2-trans,6-trans,10-trans-geranylgeranyl diphosphate(3-) + Isopentenyl diphosphate => all-trans-Pentaprenyl diphosphate + Diphosphate in the cytosol. geranylgeranyltranstransferase (EC 2.5.1.81), encoded by ERR2221209.contigs.RAST.CDS.2957.
- Isopentenyl diphosphate + all-trans-Pentaprenyl diphosphate => all-trans-Hexaprenyl diphosphate + Diphosphate in the cytosol. trans-pentaprenyltranstransferase (EC 2.5.1.90), encoded by ERR2221209.contigs.RAST.CDS.2957.
- all-trans-Hexaprenyl diphosphate + Isopentenyl diphosphate => all-trans-Heptaprenyl diphosphate + Diphosphate in the cytosol. trans-hexaprenyltranstransferase (EC 2.5.1.30), encoded by ERR2221209.contigs.RAST.CDS.2957 and unknown gene.
- all-trans-Heptaprenyl diphosphate + Isopentenyl diphosphate => all-trans-Octaprenyl diphosphate + Diphosphate in the cytosol. all-trans-Heptaprenyltransferase (EC 2.5.1.90), no gene assigned.
- 1-hydroxy-2-methyl-2-(E)-butenyl 4-diphosphate + H+ + NADPH => H2O + Isopentenyl diphosphate + NADP+ in the cytosol. isopentenyl-diphosphateNAD(P)+ oxidoreductase (EC 1.17.1.2), encoded by ERR2221209.contigs.RAST.CDS.2135.